Arginine and proline metabolism in Enterobacter asburiae L1
Subsystem of AGORA2 Enterobacter asburiae L1, a genome-scale metabolic model of Enterobacter asburiae L1, version 2.01. It holds 39 reactions and 44 genes.

1. 5-deoxyadenosine nuclosidase (5DOAN)
   5-Deoxyadenosine + H2O => 5-deoxyribose + Adenine  (cytosol)

2. acetylglutamate kinase (ACGK), EC 2.7.2.8
   N-acetyl-L-glutamate(2-) + ATP => N-acetyl-L-gamma-glutamyl phosphate(3-) + ADP  (cytosol)
   Genes: DI57_RS19080

3. Trans-aconitate methyltransferase (ACONMT), EC 2.1.1.144
   trans-Aconitate + S-Adenosyl-L-methionine => E-3-carboxy-2-pentenedioate 6-methyl ester + S-Adenosyl-L-homocysteine  (cytosol)
   Genes: DI57_RS07670

4. acetylornithine transaminase (ACOTA), EC 2.6.1.11
   N(2)-acetyl-L-ornithine + 2-Oxoglutarate <=> 2-acetamido-5-oxopentanoate + L-glutamate  (cytosol)
   Genes: DI57_RS20230

5. glutamate 5-kinase (GLU5K), EC 2.7.2.11
   ATP + L-glutamate => ADP + L-Glutamate 5-phosphate  (cytosol)
   Genes: DI57_RS14125

6. Glutamate-5-semialdehyde dehydrogenase, reversible (G5SDr), EC 1.2.1.41
   L-Glutamate 5-phosphate + H+ + NADPH <=> L-Glutamate 5-semialdehyde + NADP+ + phosphate  (cytosol)
   Genes: DI57_RS14120

7. Adenosylmethionine Decarboxylase (ADMDC), EC 4.1.1.50
   S-Adenosyl-L-methionine + H+ => S-Adenosylmethioninamine + CO2  (cytosol)
   Genes: DI57_RS14690

8. allophanate hydrolase (ALPHNH), EC 3.5.1.54
   Allophanate + H2O + 3 H+ => 2 CO2 + 2 Ammonium  (cytosol)
   Genes: DI57_RS12300 and DI57_RS12305

9. amidase (AMID), EC 3.5.1.4
   4-Guanidinobutanamide + H2O => 4-Guanidinobutanoate + Ammonium  (cytosol)
   Genes: DI57_RS12610 or DI57_RS14215

10. amidase (AMID2), EC 3.5.1.4
   H2O + 2-Phenylacetamide => Ammonium + phenylacetate  (cytosol)
   Genes: DI57_RS12610 or DI57_RS14215

11. amidase (AMID4), EC 3.5.1.4
   Acetamide + H2O => Acetate + Ammonium  (cytosol)
   Genes: DI57_RS12610 or DI57_RS14215

12. amidase (AMID5), EC 3.5.1.4
   Acrylamide + H2O => acrylate + Ammonium  (cytosol)
   Genes: DI57_RS14215 or DI57_RS12610

13. Arginine deiminase (ARGDA), EC 3.5.3.6
   L-arginine + H2O => L-citrulline + Ammonium  (cytosol)
   Genes: DI57_RS15985

14. arginine decarboxylase (ARGDC), EC 4.1.1.19
   L-arginine + H+ => agmatinium(2+) + CO2  (cytosol)
   Genes: DI57_RS00715

15. agmatinase (AGMT), EC 3.5.3.11
   agmatinium(2+) + H2O => Putrescine + Urea  (cytosol)
   Genes: DI57_RS00720

16. Putrescine Transaminase (PTRCTA), EC 2.6.1.29
   2-Oxoglutarate + Putrescine => 4-Aminobutanal + L-glutamate  (cytosol)
   Genes: DI57_RS21490

17. urease (UREA), EC 3.5.1.5
   H2O + 2 H+ + Urea => CO2 + 2 Ammonium  (cytosol)
   Genes: (DI57_RS00175 and DI57_RS00185 and DI57_RS00180) or (DI57_RS00160 and DI57_RS00190 and DI57_RS00155 and DI57_RS00170)

18. Arginine succinyltransferase (AST), EC 2.3.1.109
   L-arginine + Succinyl-CoA => CoA + H+ + N2-Succinyl-L-arginine  (cytosol)
   Genes: DI57_RS09820

19. Succinylarginine dihydrolase (SADH), EC 2.6.1.69
   2 H2O + 2 H+ + N2-Succinyl-L-arginine => CO2 + 2 Ammonium + N2-Succinyl-L-ornithine  (cytosol)
   Genes: DI57_RS09810

20. Succinylornithine transaminase (SOTA), EC 2.6.1.81
   2-Oxoglutarate + N2-Succinyl-L-ornithine => L-glutamate + N2-Succinyl-L-glutamate 5-semialdehyde  (cytosol)
   Genes: DI57_RS09825

21. Succinylglutamic semialdehyde dehydrogenase (SGSAD), EC 1.2.1.71
   H2O + NAD+ + N2-Succinyl-L-glutamate 5-semialdehyde => 2 H+ + NADH + N2-Succinyl-L-glutamate  (cytosol)
   Genes: DI57_RS09815

22. Succinylglutamate desuccinylase (SGDS), EC 3.5.1.96
   H2O + N2-Succinyl-L-glutamate => L-glutamate + Succinate  (cytosol)
   Genes: DI57_RS09805

23. Carbamate kinase (CBMKr), EC 2.7.2.2
   ATP + CO2 + Ammonium <=> ADP + Carbamoyl phosphate + 2 H+  (cytosol)
   Genes: DI57_RS01960 or DI57_RS15990

24. L-Erythro-4-Hydroxyglutamate:2-Oxoglutarate Aminotransferase (EHGLAT), EC 2.6.1.1
   2-Oxoglutarate + erythro-4-hydroxy-L-glutamate(1-) => 4-hydroxy-2-oxoglutarate(2-) + L-glutamate  (cytosol)
   Genes: DI57_RS15665 or DI57_RS07935 or DI57_RS11085 or DI57_RS08980 or DI57_RS13445

25. 2-dehydro-3-deoxy-phosphogluconate aldolase (DDPGA), EC 4.1.2.14
   4-hydroxy-2-oxoglutarate(2-) <=> glyoxylate + Pyruvate  (cytosol)
   Genes: DI57_RS05545 and (DI57_RS16080 or DI57_RS05545)

26. gamma-glutamyl-gamma aminobutyric acid dehydrogenase (GGGABADr), EC 1.2.1.-
   gamma-glutamyl-gamma-butyraldehyde + H2O + NADP+ <=> gamma-glutamyl-gamma aminobutyric acid + 2 H+ + NADPH  (cytosol)
   Genes: DI57_RS08880

27. Gamma-glutamyl-gamma aminobutyric acid dehydrogenase, NAD (GGGABARr), EC 1.2.1.-
   gamma-glutamyl-gamma-butyraldehyde + H2O + NAD+ <=> gamma-glutamyl-gamma aminobutyric acid + 2 H+ + NADH  (cytosol)
   Genes: DI57_RS08880

28. methylthioadenosine nucleosidase (MTAN), EC 3.2.2.16
   5-Methylthioadenosine + H2O => 5-Methylthio-D-ribose + Adenine  (cytosol)
   Genes: DI57_RS14535 and DI57_RS14535

29. 5-methylthioribose kinase (MTRK), EC 2.7.1.100
   5-Methylthio-D-ribose + ATP => 5-Methylthio-5-deoxy-D-ribose 1-phosphate + ADP + H+  (cytosol)
   Genes: DI57_RS12710

30. 5-Methylthioribose-1-Phosphate Isomerase (MTRI), EC 5.3.1.23
   5-Methylthio-5-deoxy-D-ribose 1-phosphate <=> 5-Methylthio-5-deoxy-D-ribulose 1-phosphate  (cytosol)
   Genes: DI57_RS12705

31. 5-Methylthio-5-Deoxy-D-Ribulose 1-Phosphate Dehydratase (MDRPD), EC 4.2.1.109
   5-Methylthio-5-deoxy-D-ribulose 1-phosphate => 2,3-diketo-5-methylthio-1-phosphopentane + H2O  (cytosol)
   Genes: DI57_RS12685

32. L-ProlineNADP+ 5-oxidoreductase (P5CRyr), EC 1.5.1.2
   NADP+ + L-proline <=> 1-Pyrroline-5-carboxylate + 2 H+ + NADPH  (cytosol)
   Genes: DI57_RS13860

33. L-ProlineNAD+ 5-Oxidoreductase (PRO1x), EC 1.5.1.2, 1.5.99.8
   NAD+ + L-proline => 1-Pyrroline-5-carboxylate + 2 H+ + NADH  (cytosol)
   Genes: DI57_RS13860

34. Proline Dehydrogenase (PROD2), EC 1.5.-.-, 1.5.99.8
   FAD + L-proline => 1-Pyrroline-5-carboxylate + FADH2 + H+  (cytosol)
   Genes: DI57_RS10610

35. Proline dehydrogenase (trans-4-Hydroxy-L-proline) (PROD3), EC 1.5.99.8
   trans-4-hydroxy-L-proline + FAD <=> L-1-Pyrroline-3-hydroxy-5-carboxylate + FADH2 + H+  (cytosol)
   Genes: DI57_RS10610

36. Glutathionylspermidine amidase (GSPMDA), EC 3.5.1.78
   Glutathionylspermidine + H2O => Reduced glutathione + Spermidine  (cytosol)
   Genes: DI57_RS00500

37. Glutathionylspermidine synthetase (GSPMDS), EC 6.3.1.8
   ATP + Reduced glutathione + Spermidine => ADP + Glutathionylspermidine + H+ + phosphate  (cytosol)
   Genes: DI57_RS00500

38. Spermidine acetyltransferase (SPMDAT1), EC 2.3.1.57
   Acetyl-CoA + Spermidine => N(1)-acetylspermidinium(2+) + CoA + H+  (cytosol)
   Genes: DI57_RS08680

39. Spermidine acetyltransferase (N8) (SPMDAT2), EC 2.3.1.57, 2.6.1.29
   Acetyl-CoA + Spermidine => CoA + H+ + N(8)-acetylspermidinium(2+)  (cytosol)
   Genes: DI57_RS08680